1911679.3 (emmamglass/ProbioticsAndWomensHealth): D-Alanine metabolism
Organism: Veillonella infantium
3 reactions and 5 genes.
The model file names no subsystems; reactions are grouped by the subsystem or pathway that their identifiers have in BiGG, VMH, KEGG or MetaCyc, so a group may be only a fragment of its pathway.
The model names genes by KEGG entries, such as vdn:NCTC11831_00238. These are probably homologs, not this organism's own genes.

- L-Alanine <-> D-Alanine in the cytosol. ALAR (EC 5.1.1.1), encoded by vdn:NCTC11831_00238.
- 2 D-Alanine + ATP -> ADP + Phosphate + H+ + Ala-Ala in the cytosol. ALAALAr (EC 6.3.2.4), encoded by vdn:NCTC11831_00782 or gme:Gmet_0415 or emt:CPZ25_010890.
- 2-Oxoglutarate + D-Alanine <-> Pyruvate + D-Glutamate in the cytosol. D-Alanine Aminotransferase (EC 2.6.1.21), encoded by vdn:NCTC11831_00408.

Genes: vdn:NCTC11831_00782, gme:Gmet_0415, emt:CPZ25_010890, vdn:NCTC11831_00408, vdn:NCTC11831_00238